Geraniol degradation in Lacticaseibacillus rhamnosus ATCC 21052
Subsystem of Lactobacillus rhamnosus ATCC 21052 (Tjmoutinho/Lactobacillus), a genome-scale metabolic model of Lacticaseibacillus rhamnosus ATCC 21052. It holds 3 reactions and 1 gene.
The model file names no subsystems; reactions are grouped by the subsystem or pathway that their identifiers have in BiGG, VMH, KEGG or MetaCyc, so a group may be only a fragment of its pathway.

1. rxn07875, EC 1.2.1.-, 1.2.1.86
   H2O + NAD + Geranial ⇌ NADH + 2 H+ + Geranic acid  (cytosol)
   Genes: 1002365_._5_._peg_._943

2. rxn07876, EC 1.2.1.-
   H2O + NAD + (R)-(+)-Citronellal ⇌ NADH + 2 H+ + Citronellate  (cytosol)
   Genes: 1002365_._5_._peg_._943

3. rxn07885, EC 1.2.1.-
   H2O + NAD + (S)-(-)-Citronellal ⇌ NADH + 2 H+ + Citronellate  (cytosol)
   Genes: 1002365_._5_._peg_._943